Miscellaneous in Bacteroides dorei CL03T12C01
Subsystem of AGORA2 Bacteroides dorei CL03T12C01, a genome-scale metabolic model of Bacteroides dorei CL03T12C01, version 2.01. It holds 16 reactions and 33 genes.

- alpha-Amino acid + H2O + NADP+ ⇌ 2-Oxocarboxylate + NADPH + Ammonium in the cytosol. alpha-amino acid:NADP+ oxidoreductase (deaminating), encoded by GKD17_RS02020 [WP_007831351.1].
- ADP + beta-L-Aldose 1-phosphate ⇌ ADP-aldose + phosphate in the cytosol. ADP:alpha-D-aldose-1-phosphate adenylyltransferase, encoded by WP_007846847.1.
- Amide + H2O ⇌ R total + Ammonium in the cytosol. Amide hydrolase, encoded by (ABI39_RS07790 or GKD17_RS01660 [WP_007834942.1]) or (GKD17_RS07715 [WP_007838035.1] or ABI39_RS13550 or ABI39_RS20645 or WP_007854686.1 or GKD17_RS15130 [WP_007832329.1]) or ABI39_RS00505 or ABI39_RS16695.
- 2,3-bisphosphonato-D-glycerate(5-) + ATP + H+ ⇌ ADP + Cyclic 2,3-bisphospho-D-glycerate + phosphate in the cytosol. cyclic 2,3-diphosphoglycerate synthase, encoded by ispF [WP_007831305.1] or ABI39_RS08100.
- 2-Deoxyribonucleoside triphosphate + H2O + Oxidized thioredoxin ⇌ Ribonucleoside triphosphate + Reduced thioredoxin in the cytosol. 2-Deoxyribonucleoside triphosphate:oxydized-thioredoxin 2-oxidoreductase, encoded by nrdD [WP_005846490.1].
- L-arginine + Glyceraldehyde 3-phosphate ⇌ H+ + L-N2-(2-Carboxyethyl)arginine + phosphate in the cytosol. D-Glyceraldehyde 3-phosphate phosphatase, encoded by murA [WP_007831327.1] or ABI39_RS08150.
- CO2 + H2O ⇌ H+ + Bicarbonate in the cytosol. Carboxylic Acid Dissociation (EC 4.2.1.1), encoded by ABI39_RS01870 or GKD17_RS17975 [WP_007843492.1].
- Peptidylproline-(Omega=0) ⇌ Peptidylproline-(Omega=180) in the cytosol. Peptidylproline Cis-Trans-Isomerase (EC 5.2.1.8), encoded by GKD17_RS01275 [WP_005845388.1] or WP_007830855.1 or GKD17_RS22760 [WP_007834245.1] or WP_007843667.1 or GKD17_RS06760 [WP_007837738.1] or GKD17_RS06710 [WP_007837717.1] or GKD17_RS01270 [WP_007834791.1].
- tRNA-Containing-N7-Methylguanine + S-Adenosyl-L-homocysteine + H+ ⇌ tRNA-Guanine + S-Adenosyl-L-methionine in the cytosol. S-Adenosyl-L-Methionine:tRNA Guanine N7-Methyltransferase; (EC 2.1.1.33), encoded by WP_007855263.1.
- tRNA-Uridine + S-Adenosyl-L-methionine ⇌ 5-Methylthioadenosine + 5 H+ + tRNA 3-(3-amino-3-carboxypropyl)-uridine in the cytosol. S-Adenosyl-L-methionine:tRNA-uridine 3-(3-amino-3-carboxypropyl)transferase, encoded by ABI39_RS09855.
- H2O + Monoamide of a dicarboxylic acid ⇌ Dicarboxylate + Ammonium in the cytosol. Monoamide of a dicarboxylic acid amidohydrolase, encoded by ABI39_RS00505.
- 2-Hydroxymethylnaphthalene + NAD+ ⇌ 2-Naphthaldehyde + H+ + NADH in the cytosol. alcohol:NAD+ oxidoreductase, encoded by ABI39_RS07615 or WP_007845947.1 or ABI39_RS03515 or GKD17_RS19940 [WP_007838886.1].
- 1-Hydroxymethylnaphthalene + NAD+ ⇌ 1-Naphthaldehyde + H+ + NADH in the cytosol. alcohol:NAD+ oxidoreductase, encoded by WP_007845947.1 or ABI39_RS07615 or GKD17_RS19940 [WP_007838886.1] or ABI39_RS03515.
- Primary alcohol + NAD+ ⇌ Aldehyde + H+ + NADH in the cytosol. primary_alcohol:NAD+ oxidoreductase, encoded by GKD17_RS19940 [WP_007838886.1] or ABI39_RS03515 or WP_007845947.1 or ABI39_RS07615.
- [Acetyl-CoA carboxylase] phosphate + H2O ⇌ [Acetyl-CoA carboxylase] + H+ + phosphate in the cytosol. [Acetyl-CoA carboxylase] phosphate phosphohydrolase, encoded by ABI39_RS12250 or ABI39_RS13690.
- Secondary alcohol + NAD+ ⇌ H+ + Ketone + NADH in the cytosol. Secondary_alcohol:NAD+ oxidoreductase, encoded by WP_007845947.1 or ABI39_RS07615 or GKD17_RS19940 [WP_007838886.1] or ABI39_RS03515.

Genes: GKD17_RS02020, WP_007846847.1, ABI39_RS07790, GKD17_RS01660, GKD17_RS07715, ABI39_RS13550, ABI39_RS20645, WP_007854686.1, GKD17_RS15130, ABI39_RS00505, ABI39_RS16695, ispF, ABI39_RS08100, nrdD, murA, ABI39_RS08150, ABI39_RS01870, GKD17_RS17975, GKD17_RS01275, WP_007830855.1, GKD17_RS22760, WP_007843667.1, GKD17_RS06760, GKD17_RS06710, GKD17_RS01270, WP_007855263.1, ABI39_RS07615, WP_007845947.1, ABI39_RS03515, GKD17_RS19940, ABI39_RS12250, ABI39_RS13690, ABI39_RS09855